One subsystem of GCF_022693525.1 (pascalaldo/bigg_models_data), a genome-scale metabolic model of an organism or community that the file does not name: 9 reactions and 7 genes.
The model file names no subsystems; reactions are grouped by the subsystem or pathway that their identifiers have in BiGG, VMH, KEGG or MetaCyc, so a group may be only a fragment of its pathway.

reaction | equation | compartment | EC | gene rule | PMID
CELBt2 | Cellobiose [extracellular space] + H+ [extracellular space] => Cellobiose [cytosol] + H+ [cytosol] | several | - | CLOINNGCF_022693525_15035 | -
GALt2_3 | Beta D-Galactose [extracellular space] + H+ [extracellular space] => Beta D-Galactose [cytosol] + H+ [cytosol] | several | - | CLOINNGCF_022693525_15035 | -
GLCAt2 | Alpha D-glucose [extracellular space] + H+ [extracellular space] => Alpha D-glucose [cytosol] + H+ [cytosol] | several | - | CLOINNGCF_022693525_15035 | -
MALt3r | H+ [extracellular space] + L-Malate [cytosol] => H+ [cytosol] + L-Malate [extracellular space] | several | - | CLOINNGCF_022693525_07775 or CLOINNGCF_022693525_07835 | -
NAt6 | H+ [extracellular space] + Sodium [extracellular space] => H+ [cytosol] + Sodium [cytosol] | several | - | CLOINNGCF_022693525_07615 | -
D sorbitol transport in via proton symport | H+ [extracellular space] + D-Sorbitol [extracellular space] => H+ [cytosol] + D-Sorbitol [cytosol] | several | - | CLOINNGCF_022693525_15035 | -
XANt3 | Uracil [extracellular space] + Xanthine [extracellular space] => Uracil [cytosol] + Xanthine [cytosol] | several | - | CLOINNGCF_022693525_06310 | -
Major Facilitator(MFS) TCDB:2.A.18.6.3 | L-Aspartate [extracellular space] + Sodium [extracellular space] => L-Aspartate [cytosol] + Sodium [cytosol] | several | - | CLOINNGCF_022693525_00280 | -
Major Facilitator(MFS) TCDB:2.A.1.14.6 | Sodium [extracellular space] + Phosphate [extracellular space] => Sodium [cytosol] + Phosphate [cytosol] | several | - | CLOINNGCF_022693525_05250 | -

Subsystem: Secondary transporters